Vitamins and Cofactor Biosynthesis in an organism or community that the file does not name
Subsystem of Model Exported from COBRA Toolbox (felipeg210303/GEMcompare), a genome-scale metabolic model of an organism or community that the file does not name. It holds 4 reactions.

1. Protoporphyrinogen oxidase (anaerobic, FAD) (PPPGO4)
   3 FAD + Protoporphyrinogen IX -> 3 FADH2 + Protoporphyrin  (cytoplasm)

2. Hydroxymethylpyrimidine kinase (CTP) (HMPK2)
   4-Amino-5-hydroxymethyl-2-methylpyrimidine + CTP -> 4-Amino-2-methyl-5-phosphomethylpyrimidine + CDP + H+  (cytoplasm)

3. Hydroxymethylpyrimidine kinase (UTP) (HMPK3)
   4-Amino-5-hydroxymethyl-2-methylpyrimidine + UTP -> 4-Amino-2-methyl-5-phosphomethylpyrimidine + H+ + UDP  (cytoplasm)

4. Hydroxymethylpyrimidine kinase (GTP) (HMPK4)
   4-Amino-5-hydroxymethyl-2-methylpyrimidine + GTP -> 4-Amino-2-methyl-5-phosphomethylpyrimidine + GDP + H+  (cytoplasm)